blankName (bsc-life/mteapy): Protein assembly
Organism: Homo sapiens
25 reactions and 13 genes.

1. MAR05151
   1827 ATP + 13 glycyl-tRNA(gly) + 1828 H2O + 63 L-alanyl-tRNA(ala) + 27 L-arginyl-tRNA(arg) + 17 L-asparaginyl-tRNA(asn) + 36 L-aspartyl-tRNA(asp) + 35 L-cysteinyl-tRNA(cys) + 20 L-glutaminyl-tRNA(gln) + 62 L-glutamyl-tRNA(glu) + 16 L-histidyl-tRNA(his) + 9 L-isoleucyl-tRNA(ile) + 64 L-leucyl-tRNA(leu) + 60 L-lysyl-tRNA(lys) + 7 L-methionyl-tRNA(met) + 35 L-phenylalanyl-tRNA(phe) + 24 L-prolyl-tRNA(pro) + 28 L-seryl-tRNA(ser) + 29 L-threonyl-tRNA(thr) + 2 L-tryptophanyl-tRNA(trp) + 19 L-tyrosyl-tRNA(tyr) + 43 L-valyl-tRNA(val) => 1827 ADP + albumin + 2425 H+ + 1827 Pi + 63 tRNA(ala) + 27 tRNA(arg) + 17 tRNA(asn) + 36 tRNA(asp) + 35 tRNA(cys) + 20 tRNA(gln) + 62 tRNA(glu) + 13 tRNA(gly) + 16 tRNA(his) + 9 tRNA(ile) + 64 tRNA(leu) + 60 tRNA(lys) + 7 tRNA(met) + 35 tRNA(phe) + 24 tRNA(pro) + 28 tRNA(ser) + 29 tRNA(thr) + 2 tRNA(trp) + 19 tRNA(tyr) + 43 tRNA(val)  (cytosol)
   Genes: ALB

2. MAR05152
   1269 ATP + 16 glycyl-tRNA(gly) + 1270 H2O + 34 L-alanyl-tRNA(ala) + 16 L-arginyl-tRNA(arg) + 19 L-asparaginyl-tRNA(asn) + 25 L-aspartyl-tRNA(asp) + 3 L-cysteinyl-tRNA(cys) + 17 L-glutaminyl-tRNA(gln) + 29 L-glutamyl-tRNA(glu) + 9 L-histidyl-tRNA(his) + 20 L-isoleucyl-tRNA(ile) + 59 L-leucyl-tRNA(leu) + 26 L-lysyl-tRNA(lys) + 14 L-methionyl-tRNA(met) + 25 L-phenylalanyl-tRNA(phe) + 16 L-prolyl-tRNA(pro) + 30 L-seryl-tRNA(ser) + 29 L-threonyl-tRNA(thr) + 3 L-tryptophanyl-tRNA(trp) + 9 L-tyrosyl-tRNA(tyr) + 24 L-valyl-tRNA(val) => 1269 ADP + antichymotrypsin + 1680 H+ + 1269 Pi + 34 tRNA(ala) + 16 tRNA(arg) + 19 tRNA(asn) + 25 tRNA(asp) + 3 tRNA(cys) + 17 tRNA(gln) + 29 tRNA(glu) + 16 tRNA(gly) + 9 tRNA(his) + 20 tRNA(ile) + 59 tRNA(leu) + 26 tRNA(lys) + 14 tRNA(met) + 25 tRNA(phe) + 16 tRNA(pro) + 30 tRNA(ser) + 29 tRNA(thr) + 3 tRNA(trp) + 9 tRNA(tyr) + 24 tRNA(val)  (cytosol)
   Genes: SERPINA3

3. MAR05153
   1254 ATP + 24 glycyl-tRNA(gly) + 1255 H2O + 26 L-alanyl-tRNA(ala) + 7 L-arginyl-tRNA(arg) + 19 L-asparaginyl-tRNA(asn) + 24 L-aspartyl-tRNA(asp) + 3 L-cysteinyl-tRNA(cys) + 18 L-glutaminyl-tRNA(gln) + 32 L-glutamyl-tRNA(glu) + 13 L-histidyl-tRNA(his) + 20 L-isoleucyl-tRNA(ile) + 51 L-leucyl-tRNA(leu) + 34 L-lysyl-tRNA(lys) + 10 L-methionyl-tRNA(met) + 27 L-phenylalanyl-tRNA(phe) + 19 L-prolyl-tRNA(pro) + 25 L-seryl-tRNA(ser) + 30 L-threonyl-tRNA(thr) + 3 L-tryptophanyl-tRNA(trp) + 6 L-tyrosyl-tRNA(tyr) + 27 L-valyl-tRNA(val) => 1254 ADP + antitrypsin + 1657 H+ + 1254 Pi + 26 tRNA(ala) + 7 tRNA(arg) + 19 tRNA(asn) + 24 tRNA(asp) + 3 tRNA(cys) + 18 tRNA(gln) + 32 tRNA(glu) + 24 tRNA(gly) + 13 tRNA(his) + 20 tRNA(ile) + 51 tRNA(leu) + 34 tRNA(lys) + 10 tRNA(met) + 27 tRNA(phe) + 19 tRNA(pro) + 25 tRNA(ser) + 30 tRNA(thr) + 3 tRNA(trp) + 6 tRNA(tyr) + 27 tRNA(val)  (cytosol)
   Genes: SERPINA1

4. MAR05154
   13683 ATP + 207 glycyl-tRNA(gly) + 13684 H2O + 275 L-alanyl-tRNA(ala) + 150 L-arginyl-tRNA(arg) + 247 L-asparaginyl-tRNA(asn) + 233 L-aspartyl-tRNA(asp) + 25 L-cysteinyl-tRNA(cys) + 230 L-glutaminyl-tRNA(gln) + 298 L-glutamyl-tRNA(glu) + 115 L-histidyl-tRNA(his) + 285 L-isoleucyl-tRNA(ile) + 533 L-leucyl-tRNA(leu) + 357 L-lysyl-tRNA(lys) + 79 L-methionyl-tRNA(met) + 224 L-phenylalanyl-tRNA(phe) + 171 L-prolyl-tRNA(pro) + 392 L-seryl-tRNA(ser) + 300 L-threonyl-tRNA(thr) + 37 L-tryptophanyl-tRNA(trp) + 151 L-tyrosyl-tRNA(tyr) + 252 L-valyl-tRNA(val) => 13683 ADP + apoB100 + 18220 H+ + 13683 Pi + 275 tRNA(ala) + 150 tRNA(arg) + 247 tRNA(asn) + 233 tRNA(asp) + 25 tRNA(cys) + 230 tRNA(gln) + 298 tRNA(glu) + 207 tRNA(gly) + 115 tRNA(his) + 285 tRNA(ile) + 533 tRNA(leu) + 357 tRNA(lys) + 79 tRNA(met) + 224 tRNA(phe) + 171 tRNA(pro) + 392 tRNA(ser) + 300 tRNA(thr) + 37 tRNA(trp) + 151 tRNA(tyr) + 252 tRNA(val)  (cytosol)
   Genes: APOB

5. MAR05155
   372 ATP + 6 glycyl-tRNA(gly) + 373 H2O + 11 L-alanyl-tRNA(ala) + 9 L-arginyl-tRNA(arg) + L-asparaginyl-tRNA(asn) + 8 L-aspartyl-tRNA(asp) + 2 L-cysteinyl-tRNA(cys) + 7 L-glutaminyl-tRNA(gln) + 5 L-glutamyl-tRNA(glu) + L-histidyl-tRNA(his) + 4 L-isoleucyl-tRNA(ile) + 20 L-leucyl-tRNA(leu) + 4 L-lysyl-tRNA(lys) + 5 L-methionyl-tRNA(met) + 3 L-phenylalanyl-tRNA(phe) + 9 L-prolyl-tRNA(pro) + 8 L-seryl-tRNA(ser) + 6 L-threonyl-tRNA(thr) + 4 L-tyrosyl-tRNA(tyr) + 11 L-valyl-tRNA(val) => 372 ADP + apo-[ACP] + 496 H+ + 372 Pi + 11 tRNA(ala) + 9 tRNA(arg) + tRNA(asn) + 8 tRNA(asp) + 2 tRNA(cys) + 7 tRNA(gln) + 5 tRNA(glu) + 6 tRNA(gly) + tRNA(his) + 4 tRNA(ile) + 20 tRNA(leu) + 4 tRNA(lys) + 5 tRNA(met) + 3 tRNA(phe) + 9 tRNA(pro) + 8 tRNA(ser) + 6 tRNA(thr) + 4 tRNA(tyr) + 11 tRNA(val)  (cytosol)

6. MAR05156
   261 ATP + 3 glycyl-tRNA(gly) + 262 H2O + 3 L-alanyl-tRNA(ala) + L-arginyl-tRNA(arg) + L-asparaginyl-tRNA(asn) + 13 L-aspartyl-tRNA(asp) + L-cysteinyl-tRNA(cys) + 3 L-glutaminyl-tRNA(gln) + 9 L-glutamyl-tRNA(glu) + L-histidyl-tRNA(his) + 8 L-isoleucyl-tRNA(ile) + 10 L-leucyl-tRNA(leu) + 7 L-lysyl-tRNA(lys) + 5 L-methionyl-tRNA(met) + 3 L-phenylalanyl-tRNA(phe) + 5 L-prolyl-tRNA(pro) + 3 L-seryl-tRNA(ser) + L-threonyl-tRNA(thr) + 4 L-tyrosyl-tRNA(tyr) + 6 L-valyl-tRNA(val) => 261 ADP + 334 H+ + mitoApo-[ACP] + 261 Pi + 3 tRNA(ala) + tRNA(arg) + tRNA(asn) + 13 tRNA(asp) + tRNA(cys) + 3 tRNA(gln) + 9 tRNA(glu) + 3 tRNA(gly) + tRNA(his) + 8 tRNA(ile) + 10 tRNA(leu) + 7 tRNA(lys) + 5 tRNA(met) + 3 tRNA(phe) + 5 tRNA(pro) + 3 tRNA(ser) + tRNA(thr) + 4 tRNA(tyr) + 6 tRNA(val)  (cytosol)

7. MAR05157
   249 ATP + 3 glycyl-tRNA(gly) + 250 H2O + 5 L-alanyl-tRNA(ala) + 4 L-arginyl-tRNA(arg) + L-asparaginyl-tRNA(asn) + 4 L-aspartyl-tRNA(asp) + 3 L-glutaminyl-tRNA(gln) + 8 L-glutamyl-tRNA(glu) + 4 L-isoleucyl-tRNA(ile) + 12 L-leucyl-tRNA(leu) + 9 L-lysyl-tRNA(lys) + 2 L-methionyl-tRNA(met) + 4 L-phenylalanyl-tRNA(phe) + 4 L-prolyl-tRNA(pro) + 9 L-seryl-tRNA(ser) + 3 L-threonyl-tRNA(thr) + L-tryptophanyl-tRNA(trp) + 7 L-valyl-tRNA(val) => 249 ADP + apoC1 + 333 H+ + 249 Pi + 5 tRNA(ala) + 4 tRNA(arg) + tRNA(asn) + 4 tRNA(asp) + 3 tRNA(gln) + 8 tRNA(glu) + 3 tRNA(gly) + 4 tRNA(ile) + 12 tRNA(leu) + 9 tRNA(lys) + 2 tRNA(met) + 4 tRNA(phe) + 4 tRNA(pro) + 9 tRNA(ser) + 3 tRNA(thr) + tRNA(trp) + 7 tRNA(val)  (cytosol)
   Genes: APOC1

8. MAR05158
   303 ATP + 5 glycyl-tRNA(gly) + 304 H2O + 7 L-alanyl-tRNA(ala) + 2 L-arginyl-tRNA(arg) + L-asparaginyl-tRNA(asn) + 4 L-aspartyl-tRNA(asp) + 8 L-glutaminyl-tRNA(gln) + 8 L-glutamyl-tRNA(glu) + L-isoleucyl-tRNA(ile) + 15 L-leucyl-tRNA(leu) + 6 L-lysyl-tRNA(lys) + 3 L-methionyl-tRNA(met) + 4 L-phenylalanyl-tRNA(phe) + 5 L-prolyl-tRNA(pro) + 9 L-seryl-tRNA(ser) + 10 L-threonyl-tRNA(thr) + L-tryptophanyl-tRNA(trp) + 5 L-tyrosyl-tRNA(tyr) + 7 L-valyl-tRNA(val) => 303 ADP + apoC2 + 400 H+ + 303 Pi + 7 tRNA(ala) + 2 tRNA(arg) + tRNA(asn) + 4 tRNA(asp) + 8 tRNA(gln) + 8 tRNA(glu) + 5 tRNA(gly) + tRNA(ile) + 15 tRNA(leu) + 6 tRNA(lys) + 3 tRNA(met) + 4 tRNA(phe) + 5 tRNA(pro) + 9 tRNA(ser) + 10 tRNA(thr) + tRNA(trp) + 5 tRNA(tyr) + 7 tRNA(val)  (cytosol)
   Genes: APOC2

9. MAR05159
   297 ATP + 3 glycyl-tRNA(gly) + 298 H2O + 15 L-alanyl-tRNA(ala) + 4 L-arginyl-tRNA(arg) + 7 L-aspartyl-tRNA(asp) + 6 L-glutaminyl-tRNA(gln) + 5 L-glutamyl-tRNA(glu) + L-histidyl-tRNA(his) + 11 L-leucyl-tRNA(leu) + 6 L-lysyl-tRNA(lys) + 3 L-methionyl-tRNA(met) + 4 L-phenylalanyl-tRNA(phe) + 3 L-prolyl-tRNA(pro) + 12 L-seryl-tRNA(ser) + 5 L-threonyl-tRNA(thr) + 3 L-tryptophanyl-tRNA(trp) + 2 L-tyrosyl-tRNA(tyr) + 9 L-valyl-tRNA(val) => 297 ADP + apoC3 + 394 H+ + 297 Pi + 15 tRNA(ala) + 4 tRNA(arg) + 7 tRNA(asp) + 6 tRNA(gln) + 5 tRNA(glu) + 3 tRNA(gly) + tRNA(his) + 11 tRNA(leu) + 6 tRNA(lys) + 3 tRNA(met) + 4 tRNA(phe) + 3 tRNA(pro) + 12 tRNA(ser) + 5 tRNA(thr) + 3 tRNA(trp) + 2 tRNA(tyr) + 9 tRNA(val)  (cytosol)
   Genes: APOC3

10. MAR05160
   8022 ATP + 262 glycyl-tRNA(gly) + 8023 H2O + 134 L-alanyl-tRNA(ala) + 134 L-arginyl-tRNA(arg) + 138 L-asparaginyl-tRNA(asn) + 176 L-aspartyl-tRNA(asp) + 48 L-cysteinyl-tRNA(cys) + 110 L-glutaminyl-tRNA(gln) + 186 L-glutamyl-tRNA(glu) + 62 L-histidyl-tRNA(his) + 104 L-isoleucyl-tRNA(ile) + 166 L-leucyl-tRNA(leu) + 154 L-lysyl-tRNA(lys) + 48 L-methionyl-tRNA(met) + 98 L-phenylalanyl-tRNA(phe) + 114 L-prolyl-tRNA(pro) + 278 L-seryl-tRNA(ser) + 182 L-threonyl-tRNA(thr) + 60 L-tryptophanyl-tRNA(trp) + 98 L-tyrosyl-tRNA(tyr) + 122 L-valyl-tRNA(val) => 8022 ADP + fibrinogen + 10622 H+ + 8022 Pi + 134 tRNA(ala) + 134 tRNA(arg) + 138 tRNA(asn) + 176 tRNA(asp) + 48 tRNA(cys) + 110 tRNA(gln) + 186 tRNA(glu) + 262 tRNA(gly) + 62 tRNA(his) + 104 tRNA(ile) + 166 tRNA(leu) + 154 tRNA(lys) + 48 tRNA(met) + 98 tRNA(phe) + 114 tRNA(pro) + 278 tRNA(ser) + 182 tRNA(thr) + 60 tRNA(trp) + 98 tRNA(tyr) + 122 tRNA(val)  (cytosol)
   Genes: FGA

11. MAR05161
   1218 ATP + 31 glycyl-tRNA(gly) + 1219 H2O + 30 L-alanyl-tRNA(ala) + 9 L-arginyl-tRNA(arg) + 21 L-asparaginyl-tRNA(asn) + 25 L-aspartyl-tRNA(asp) + 12 L-cysteinyl-tRNA(cys) + 17 L-glutaminyl-tRNA(gln) + 25 L-glutamyl-tRNA(glu) + 13 L-histidyl-tRNA(his) + 18 L-isoleucyl-tRNA(ile) + 31 L-leucyl-tRNA(leu) + 35 L-lysyl-tRNA(lys) + 5 L-methionyl-tRNA(met) + 8 L-phenylalanyl-tRNA(phe) + 21 L-prolyl-tRNA(pro) + 18 L-seryl-tRNA(ser) + 22 L-threonyl-tRNA(thr) + 8 L-tryptophanyl-tRNA(trp) + 21 L-tyrosyl-tRNA(tyr) + 36 L-valyl-tRNA(val) => 1218 ADP + 1618 H+ + haptoglobin + 1218 Pi + 30 tRNA(ala) + 9 tRNA(arg) + 21 tRNA(asn) + 25 tRNA(asp) + 12 tRNA(cys) + 17 tRNA(gln) + 25 tRNA(glu) + 31 tRNA(gly) + 13 tRNA(his) + 18 tRNA(ile) + 31 tRNA(leu) + 35 tRNA(lys) + 5 tRNA(met) + 8 tRNA(phe) + 21 tRNA(pro) + 18 tRNA(ser) + 22 tRNA(thr) + 8 tRNA(trp) + 21 tRNA(tyr) + 36 tRNA(val)  (cytosol)

12. MAR05162
   2430 ATP + 62 glycyl-tRNA(gly) + 2431 H2O + 37 L-alanyl-tRNA(ala) + 42 L-arginyl-tRNA(arg) + 40 L-asparaginyl-tRNA(asn) + 36 L-aspartyl-tRNA(asp) + 48 L-cysteinyl-tRNA(cys) + 31 L-glutaminyl-tRNA(gln) + 56 L-glutamyl-tRNA(glu) + 24 L-histidyl-tRNA(his) + 22 L-isoleucyl-tRNA(ile) + 48 L-leucyl-tRNA(leu) + 49 L-lysyl-tRNA(lys) + 11 L-methionyl-tRNA(met) + 21 L-phenylalanyl-tRNA(phe) + 69 L-prolyl-tRNA(pro) + 56 L-seryl-tRNA(ser) + 61 L-threonyl-tRNA(thr) + 19 L-tryptophanyl-tRNA(trp) + 30 L-tyrosyl-tRNA(tyr) + 48 L-valyl-tRNA(val) => 2430 ADP + 3239 H+ + 2430 Pi + plasminogen + 37 tRNA(ala) + 42 tRNA(arg) + 40 tRNA(asn) + 36 tRNA(asp) + 48 tRNA(cys) + 31 tRNA(gln) + 56 tRNA(glu) + 62 tRNA(gly) + 24 tRNA(his) + 22 tRNA(ile) + 48 tRNA(leu) + 49 tRNA(lys) + 11 tRNA(met) + 21 tRNA(phe) + 69 tRNA(pro) + 56 tRNA(ser) + 61 tRNA(thr) + 19 tRNA(trp) + 30 tRNA(tyr) + 48 tRNA(val)  (cytosol)
   Genes: PLG

13. MAR05163
   1866 ATP + 49 glycyl-tRNA(gly) + 1867 H2O + 42 L-alanyl-tRNA(ala) + 44 L-arginyl-tRNA(arg) + 25 L-asparaginyl-tRNA(asn) + 35 L-aspartyl-tRNA(asp) + 26 L-cysteinyl-tRNA(cys) + 26 L-glutaminyl-tRNA(gln) + 51 L-glutamyl-tRNA(glu) + 13 L-histidyl-tRNA(his) + 22 L-isoleucyl-tRNA(ile) + 51 L-leucyl-tRNA(leu) + 29 L-lysyl-tRNA(lys) + 9 L-methionyl-tRNA(met) + 21 L-phenylalanyl-tRNA(phe) + 33 L-prolyl-tRNA(pro) + 38 L-seryl-tRNA(ser) + 36 L-threonyl-tRNA(thr) + 14 L-tryptophanyl-tRNA(trp) + 21 L-tyrosyl-tRNA(tyr) + 37 L-valyl-tRNA(val) => 1866 ADP + 2475 H+ + 1866 Pi + prothrombin + 42 tRNA(ala) + 44 tRNA(arg) + 25 tRNA(asn) + 35 tRNA(asp) + 26 tRNA(cys) + 26 tRNA(gln) + 51 tRNA(glu) + 49 tRNA(gly) + 13 tRNA(his) + 22 tRNA(ile) + 51 tRNA(leu) + 29 tRNA(lys) + 9 tRNA(met) + 21 tRNA(phe) + 33 tRNA(pro) + 38 tRNA(ser) + 36 tRNA(thr) + 14 tRNA(trp) + 21 tRNA(tyr) + 37 tRNA(val)  (cytosol)
   Genes: F2

14. MAR05164
   2094 ATP + 52 glycyl-tRNA(gly) + 2095 H2O + 61 L-alanyl-tRNA(ala) + 27 L-arginyl-tRNA(arg) + 34 L-asparaginyl-tRNA(asn) + 45 L-aspartyl-tRNA(asp) + 40 L-cysteinyl-tRNA(cys) + 17 L-glutaminyl-tRNA(gln) + 42 L-glutamyl-tRNA(glu) + 19 L-histidyl-tRNA(his) + 15 L-isoleucyl-tRNA(ile) + 65 L-leucyl-tRNA(leu) + 58 L-lysyl-tRNA(lys) + 10 L-methionyl-tRNA(met) + 28 L-phenylalanyl-tRNA(phe) + 32 L-prolyl-tRNA(pro) + 41 L-seryl-tRNA(ser) + 30 L-threonyl-tRNA(thr) + 8 L-tryptophanyl-tRNA(trp) + 26 L-tyrosyl-tRNA(tyr) + 48 L-valyl-tRNA(val) => MAM00186c + 2094 ADP + 2790 H+ + 2094 Pi + 61 tRNA(ala) + 27 tRNA(arg) + 34 tRNA(asn) + 45 tRNA(asp) + 40 tRNA(cys) + 17 tRNA(gln) + 42 tRNA(glu) + 52 tRNA(gly) + 19 tRNA(his) + 15 tRNA(ile) + 65 tRNA(leu) + 58 tRNA(lys) + 10 tRNA(met) + 28 tRNA(phe) + 32 tRNA(pro) + 41 tRNA(ser) + 30 tRNA(thr) + 8 tRNA(trp) + 26 tRNA(tyr) + 48 tRNA(val)  (cytosol)
   Genes: TFRC

15. MAR05165
   951 ATP + 18 glycyl-tRNA(gly) + 952 H2O + 39 L-alanyl-tRNA(ala) + 34 L-arginyl-tRNA(arg) + L-asparaginyl-tRNA(asn) + 11 L-aspartyl-tRNA(asp) + 2 L-cysteinyl-tRNA(cys) + 32 L-glutaminyl-tRNA(gln) + 40 L-glutamyl-tRNA(glu) + 2 L-histidyl-tRNA(his) + 2 L-isoleucyl-tRNA(ile) + 41 L-leucyl-tRNA(leu) + 13 L-lysyl-tRNA(lys) + 8 L-methionyl-tRNA(met) + 4 L-phenylalanyl-tRNA(phe) + 8 L-prolyl-tRNA(pro) + 14 L-seryl-tRNA(ser) + 12 L-threonyl-tRNA(thr) + 8 L-tryptophanyl-tRNA(trp) + 4 L-tyrosyl-tRNA(tyr) + 24 L-valyl-tRNA(val) => 951 ADP + apoE + 1264 H+ + 951 Pi + 39 tRNA(ala) + 34 tRNA(arg) + tRNA(asn) + 11 tRNA(asp) + 2 tRNA(cys) + 32 tRNA(gln) + 40 tRNA(glu) + 18 tRNA(gly) + 2 tRNA(his) + 2 tRNA(ile) + 41 tRNA(leu) + 13 tRNA(lys) + 8 tRNA(met) + 4 tRNA(phe) + 8 tRNA(pro) + 14 tRNA(ser) + 12 tRNA(thr) + 8 tRNA(trp) + 4 tRNA(tyr) + 24 tRNA(val)  (cytosol)
   Genes: APOE

16. MAR05166, EC 3.4.24.19
   801 ATP + 11 glycyl-tRNA(gly) + 802 H2O + 23 L-alanyl-tRNA(ala) + 17 L-arginyl-tRNA(arg) + 5 L-asparaginyl-tRNA(asn) + 16 L-aspartyl-tRNA(asp) + 19 L-glutaminyl-tRNA(gln) + 30 L-glutamyl-tRNA(glu) + 6 L-histidyl-tRNA(his) + 41 L-leucyl-tRNA(leu) + 22 L-lysyl-tRNA(lys) + 4 L-methionyl-tRNA(met) + 8 L-phenylalanyl-tRNA(phe) + 10 L-prolyl-tRNA(pro) + 16 L-seryl-tRNA(ser) + 12 L-threonyl-tRNA(thr) + 5 L-tryptophanyl-tRNA(trp) + 7 L-tyrosyl-tRNA(tyr) + 15 L-valyl-tRNA(val) => 801 ADP + apoA1 + 1061 H+ + 801 Pi + 23 tRNA(ala) + 17 tRNA(arg) + 5 tRNA(asn) + 16 tRNA(asp) + 19 tRNA(gln) + 30 tRNA(glu) + 11 tRNA(gly) + 6 tRNA(his) + 41 tRNA(leu) + 22 tRNA(lys) + 4 tRNA(met) + 8 tRNA(phe) + 10 tRNA(pro) + 16 tRNA(ser) + 12 tRNA(thr) + 5 tRNA(trp) + 7 tRNA(tyr) + 15 tRNA(val)  (cytosol)
   Genes: BMP1

17. MAR05167
   315 ATP + 5 glycyl-tRNA(gly) + 316 H2O + 8 L-alanyl-tRNA(ala) + 3 L-asparaginyl-tRNA(asn) + 7 L-aspartyl-tRNA(asp) + 5 L-cysteinyl-tRNA(cys) + 5 L-glutaminyl-tRNA(gln) + 10 L-glutamyl-tRNA(glu) + L-histidyl-tRNA(his) + 4 L-isoleucyl-tRNA(ile) + 6 L-leucyl-tRNA(leu) + 12 L-lysyl-tRNA(lys) + 3 L-methionyl-tRNA(met) + 9 L-phenylalanyl-tRNA(phe) + 3 L-prolyl-tRNA(pro) + 7 L-seryl-tRNA(ser) + 4 L-threonyl-tRNA(thr) + L-tryptophanyl-tRNA(trp) + L-tyrosyl-tRNA(tyr) + 11 L-valyl-tRNA(val) => 315 ADP + 415 H+ + 315 Pi + thioredoxin + 8 tRNA(ala) + 3 tRNA(asn) + 7 tRNA(asp) + 5 tRNA(cys) + 5 tRNA(gln) + 10 tRNA(glu) + 5 tRNA(gly) + tRNA(his) + 4 tRNA(ile) + 6 tRNA(leu) + 12 tRNA(lys) + 3 tRNA(met) + 9 tRNA(phe) + 3 tRNA(pro) + 7 tRNA(ser) + 4 tRNA(thr) + tRNA(trp) + tRNA(tyr) + 11 tRNA(val)  (cytosol)
   Evidence: PMID 14702039, 15164053, 16097034, 1874447, 1998498, 2176490, 2785919, 3170595

18. MAR05168
   498 ATP + 10 glycyl-tRNA(gly) + 499 H2O + 11 L-alanyl-tRNA(ala) + 9 L-arginyl-tRNA(arg) + 4 L-asparaginyl-tRNA(asn) + 12 L-aspartyl-tRNA(asp) + 3 L-cysteinyl-tRNA(cys) + 10 L-glutaminyl-tRNA(gln) + 6 L-glutamyl-tRNA(glu) + 3 L-histidyl-tRNA(his) + 9 L-isoleucyl-tRNA(ile) + 15 L-leucyl-tRNA(leu) + 11 L-lysyl-tRNA(lys) + 4 L-methionyl-tRNA(met) + 6 L-phenylalanyl-tRNA(phe) + 12 L-prolyl-tRNA(pro) + 8 L-seryl-tRNA(ser) + 12 L-threonyl-tRNA(thr) + 2 L-tryptophanyl-tRNA(trp) + 2 L-tyrosyl-tRNA(tyr) + 17 L-valyl-tRNA(val) => 498 ADP + 666 H+ + mitothioredoxin + 498 Pi + 11 tRNA(ala) + 9 tRNA(arg) + 4 tRNA(asn) + 12 tRNA(asp) + 3 tRNA(cys) + 10 tRNA(gln) + 6 tRNA(glu) + 10 tRNA(gly) + 3 tRNA(his) + 9 tRNA(ile) + 15 tRNA(leu) + 11 tRNA(lys) + 4 tRNA(met) + 6 tRNA(phe) + 12 tRNA(pro) + 8 tRNA(ser) + 12 tRNA(thr) + 2 tRNA(trp) + 2 tRNA(tyr) + 17 tRNA(val)  (cytosol)
   Evidence: PMID 10591208, 12032145, 12080052, 15461802, 15489334, 16195549

19. MAR05169
   855 ATP + 21 glycyl-tRNA(gly) + 856 H2O + 21 L-alanyl-tRNA(ala) + 20 L-arginyl-tRNA(arg) + 11 L-asparaginyl-tRNA(asn) + 10 L-aspartyl-tRNA(asp) + 5 L-cysteinyl-tRNA(cys) + 17 L-glutaminyl-tRNA(gln) + 22 L-glutamyl-tRNA(glu) + 6 L-histidyl-tRNA(his) + 10 L-isoleucyl-tRNA(ile) + 31 L-leucyl-tRNA(leu) + 19 L-lysyl-tRNA(lys) + 12 L-methionyl-tRNA(met) + 6 L-phenylalanyl-tRNA(phe) + 12 L-prolyl-tRNA(pro) + 20 L-seryl-tRNA(ser) + 12 L-threonyl-tRNA(thr) + 5 L-tryptophanyl-tRNA(trp) + 4 L-tyrosyl-tRNA(tyr) + 21 L-valyl-tRNA(val) => 855 ADP + 1147 H+ + 855 Pi + STAR + 21 tRNA(ala) + 20 tRNA(arg) + 11 tRNA(asn) + 10 tRNA(asp) + 5 tRNA(cys) + 17 tRNA(gln) + 22 tRNA(glu) + 21 tRNA(gly) + 6 tRNA(his) + 10 tRNA(ile) + 31 tRNA(leu) + 19 tRNA(lys) + 12 tRNA(met) + 6 tRNA(phe) + 12 tRNA(pro) + 20 tRNA(ser) + 12 tRNA(thr) + 5 tRNA(trp) + 4 tRNA(tyr) + 21 tRNA(val)  (cytosol)

20. MAR05170
   579 ATP + 13 glycyl-tRNA(gly) + 580 H2O + 10 L-alanyl-tRNA(ala) + 4 L-arginyl-tRNA(arg) + 3 L-asparaginyl-tRNA(asn) + 9 L-aspartyl-tRNA(asp) + 8 L-cysteinyl-tRNA(cys) + 4 L-glutaminyl-tRNA(gln) + 11 L-glutamyl-tRNA(glu) + 3 L-histidyl-tRNA(his) + 12 L-isoleucyl-tRNA(ile) + 28 L-leucyl-tRNA(leu) + 11 L-lysyl-tRNA(lys) + 4 L-methionyl-tRNA(met) + 5 L-phenylalanyl-tRNA(phe) + 19 L-prolyl-tRNA(pro) + 20 L-seryl-tRNA(ser) + 10 L-threonyl-tRNA(thr) + 3 L-tryptophanyl-tRNA(trp) + 4 L-tyrosyl-tRNA(tyr) + 12 L-valyl-tRNA(val) => 579 ADP + GM2A + 767 H+ + 579 Pi + 10 tRNA(ala) + 4 tRNA(arg) + 3 tRNA(asn) + 9 tRNA(asp) + 8 tRNA(cys) + 4 tRNA(gln) + 11 tRNA(glu) + 13 tRNA(gly) + 3 tRNA(his) + 12 tRNA(ile) + 28 tRNA(leu) + 11 tRNA(lys) + 4 tRNA(met) + 5 tRNA(phe) + 19 tRNA(pro) + 20 tRNA(ser) + 10 tRNA(thr) + 3 tRNA(trp) + 4 tRNA(tyr) + 12 tRNA(val)  (cytosol)

21. MAR05171
   975 ATP + 28 glycyl-tRNA(gly) + 976 H2O + 38 L-alanyl-tRNA(ala) + 23 L-arginyl-tRNA(arg) + 5 L-asparaginyl-tRNA(asn) + 14 L-aspartyl-tRNA(asp) + 6 L-cysteinyl-tRNA(cys) + 7 L-glutaminyl-tRNA(gln) + 15 L-glutamyl-tRNA(glu) + 10 L-histidyl-tRNA(his) + 6 L-isoleucyl-tRNA(ile) + 37 L-leucyl-tRNA(leu) + 14 L-lysyl-tRNA(lys) + 14 L-methionyl-tRNA(met) + 10 L-phenylalanyl-tRNA(phe) + 26 L-prolyl-tRNA(pro) + 25 L-seryl-tRNA(ser) + 10 L-threonyl-tRNA(thr) + 3 L-tryptophanyl-tRNA(trp) + 14 L-tyrosyl-tRNA(tyr) + 20 L-valyl-tRNA(val) => 975 ADP + apocytochrome-C + 1308 H+ + 975 Pi + 38 tRNA(ala) + 23 tRNA(arg) + 5 tRNA(asn) + 14 tRNA(asp) + 6 tRNA(cys) + 7 tRNA(gln) + 15 tRNA(glu) + 28 tRNA(gly) + 10 tRNA(his) + 6 tRNA(ile) + 37 tRNA(leu) + 14 tRNA(lys) + 14 tRNA(met) + 10 tRNA(phe) + 26 tRNA(pro) + 25 tRNA(ser) + 10 tRNA(thr) + 3 tRNA(trp) + 14 tRNA(tyr) + 20 tRNA(val)  (cytosol)

22. MAR05172
   1050 ATP + 18 glycyl-tRNA(gly) + 1051 H2O + 22 L-alanyl-tRNA(ala) + 12 L-arginyl-tRNA(arg) + 12 L-asparaginyl-tRNA(asn) + 26 L-aspartyl-tRNA(asp) + 6 L-cysteinyl-tRNA(cys) + 14 L-glutaminyl-tRNA(gln) + 15 L-glutamyl-tRNA(glu) + 9 L-histidyl-tRNA(his) + 12 L-isoleucyl-tRNA(ile) + 39 L-leucyl-tRNA(leu) + 18 L-lysyl-tRNA(lys) + 8 L-methionyl-tRNA(met) + 20 L-phenylalanyl-tRNA(phe) + 15 L-prolyl-tRNA(pro) + 31 L-seryl-tRNA(ser) + 25 L-threonyl-tRNA(thr) + 7 L-tryptophanyl-tRNA(trp) + 13 L-tyrosyl-tRNA(tyr) + 28 L-valyl-tRNA(val) => 1050 ADP + glycogenin + 1389 H+ + 1050 Pi + 22 tRNA(ala) + 12 tRNA(arg) + 12 tRNA(asn) + 26 tRNA(asp) + 6 tRNA(cys) + 14 tRNA(gln) + 15 tRNA(glu) + 18 tRNA(gly) + 9 tRNA(his) + 12 tRNA(ile) + 39 tRNA(leu) + 18 tRNA(lys) + 8 tRNA(met) + 20 tRNA(phe) + 15 tRNA(pro) + 31 tRNA(ser) + 25 tRNA(thr) + 7 tRNA(trp) + 13 tRNA(tyr) + 28 tRNA(val)  (cytosol)
   Evidence: PMID 10395894, 10721716, 15489334, 8602861, 8661012

23. MAR05173
   1404 ATP + 28 glycyl-tRNA(gly) + 1405 H2O + 31 L-alanyl-tRNA(ala) + 19 L-arginyl-tRNA(arg) + 19 L-asparaginyl-tRNA(asn) + 27 L-aspartyl-tRNA(asp) + 19 L-cysteinyl-tRNA(cys) + 16 L-glutaminyl-tRNA(gln) + 34 L-glutamyl-tRNA(glu) + 13 L-histidyl-tRNA(his) + 29 L-isoleucyl-tRNA(ile) + 47 L-leucyl-tRNA(leu) + 33 L-lysyl-tRNA(lys) + 15 L-methionyl-tRNA(met) + 22 L-phenylalanyl-tRNA(phe) + 20 L-prolyl-tRNA(pro) + 37 L-seryl-tRNA(ser) + 18 L-threonyl-tRNA(thr) + 14 L-tyrosyl-tRNA(tyr) + 27 L-valyl-tRNA(val) => 1404 ADP + 1863 H+ + 1404 Pi + PPARA + 31 tRNA(ala) + 19 tRNA(arg) + 19 tRNA(asn) + 27 tRNA(asp) + 19 tRNA(cys) + 16 tRNA(gln) + 34 tRNA(glu) + 28 tRNA(gly) + 13 tRNA(his) + 29 tRNA(ile) + 47 tRNA(leu) + 33 tRNA(lys) + 15 tRNA(met) + 22 tRNA(phe) + 20 tRNA(pro) + 37 tRNA(ser) + 18 tRNA(thr) + 14 tRNA(tyr) + 27 tRNA(val)  (cytosol)

24. MAR05174
   1425 ATP + 32 glycyl-tRNA(gly) + 1426 H2O + 34 L-alanyl-tRNA(ala) + 22 L-arginyl-tRNA(arg) + 20 L-asparaginyl-tRNA(asn) + 22 L-aspartyl-tRNA(asp) + 10 L-cysteinyl-tRNA(cys) + 13 L-glutaminyl-tRNA(gln) + 31 L-glutamyl-tRNA(glu) + 16 L-histidyl-tRNA(his) + 25 L-isoleucyl-tRNA(ile) + 38 L-leucyl-tRNA(leu) + 35 L-lysyl-tRNA(lys) + 7 L-methionyl-tRNA(met) + 21 L-phenylalanyl-tRNA(phe) + 20 L-prolyl-tRNA(pro) + 43 L-seryl-tRNA(ser) + 25 L-threonyl-tRNA(thr) + 9 L-tryptophanyl-tRNA(trp) + 17 L-tyrosyl-tRNA(tyr) + 35 L-valyl-tRNA(val) => 1425 ADP + 1904 H+ + LPL + 1425 Pi + 34 tRNA(ala) + 22 tRNA(arg) + 20 tRNA(asn) + 22 tRNA(asp) + 10 tRNA(cys) + 13 tRNA(gln) + 31 tRNA(glu) + 32 tRNA(gly) + 16 tRNA(his) + 25 tRNA(ile) + 38 tRNA(leu) + 35 tRNA(lys) + 7 tRNA(met) + 21 tRNA(phe) + 20 tRNA(pro) + 43 tRNA(ser) + 25 tRNA(thr) + 9 tRNA(trp) + 17 tRNA(tyr) + 35 tRNA(val)  (cytosol)

25. PROTEIN_BS (MAR13078)
   0.6 alanine + 0.377 arginine + 0.2881 asparagine + 0.359 aspartate + 0.145 cysteine + 0.386 glutamate + 0.322 glutamine + 0.538 glycine + 0.143 histidine + 0.324 isoleucine + 0.564 leucine + 0.57 lysine + 0.138 methionine + 0.219 phenylalanine + 0.313 proline + 0.43 serine + 0.386 threonine + 0.044 tryptophan + 0.182 tyrosine + 0.416 valine => [protein]  (cytosol)

Genes: ALB, SERPINA3, SERPINA1, APOB, APOC1, APOC2, APOC3, FGA, PLG, F2, TFRC, APOE, BMP1